SRR9274808.asm1 (Gibbons-Lab/2021_microbiome_course_data): Lysine biosynthesis
Organism: an organism or community that the file does not name
3 reactions and 2 genes.
The model file names no subsystems; reactions are grouped by the subsystem or pathway that their identifiers have in BiGG, VMH, KEGG or MetaCyc, so a group may be only a fragment of its pathway.

1. L-2,3,4,5-tetrahydrodipicolinate N2-acetyltransferase, EC 2.3.1.-, 2.3.1.89
   Acetyl-CoA + H2O + 2,3,4,5-Tetrahydrodipicolinate <=> CoA + N-Acetyl-L-2-amino-6-oxopimelate  (cytosol)

2. E N-acetyl-L,L-diaminopimelate aminotransferase, EC 2.6.1.-
   L-Glutamate + N-Acetyl-L-2-amino-6-oxopimelate <=> 2-Oxoglutarate + N6-Acetyl-LL-2,6-diaminoheptanedioate  (cytosol)
   Genes: k141_2_138

3. N-acetyl-L,L-diaminopimelate deacetylase, EC 3.5.1.47
   H2O + N6-Acetyl-LL-2,6-diaminoheptanedioate <=> LL-2,6-Diaminoheptanedioate + Acetate  (cytosol)
   Genes: k141_2_221